One subsystem of AGORA2 Escherichia coli H252, a genome-scale metabolic model of Escherichia coli H252, version 2.01: 39 reactions and 38 genes.

1. R07384
   CMP + 2 H+ + Plasmenylethanolamine <=> 1-Alkenyl-2-acylglycerol + CDP-ethanolamine(1-)  (cytosol)
   Genes: ERKG_RS10940 or WP_000964131.1

2. Ethanolamine ammonia-lyase, EC 4.3.1.7
   Ethanolamine => Acetaldehyde + Ammonium  (cytosol)
   Genes: ERKG_RS04605 or (WP_000372316.1 or ERKG_RS04600) or (WP_000423737.1 or ERKG_RS24120)

3. Ethanolamine phosphorylase, EC 4.99.1.-
   Ethanolamine + phosphate => (2-Aminoethyl)phosphonate + Hydrogen peroxide  (cytosol)
   Genes: ERKG_RS07570

4. glucosamine-1-phosphate N-acetyltransferase, EC 2.3.1.157
   Acetyl-CoA + D-Glucosamine 1-phosphate => N-Acetyl-D-glucosamine 1-phosphate + CoA + H+  (cytosol)
   Genes: 656388.3.4023_5_4.peg

5. glutamine synthetase (uaaAgld), EC 6.3.1.2
   ATP + Ammonium + Undecaprenyl-diphospho-N-acetylmuramoyl-(N-acetylglucosamine)-L-alanyl-D-glutamyl-L-lysyl-D-alanyl-D-alanine => ADP + H+ + phosphate + Undecaprenyl-diphospho-N-acetylmuramoyl-(N-acetylglucosamine)-L-alanyl-D-glutaminyl-L-lysyl-D-alanyl-D-alanine  (cytosol)
   Genes: ERKG_RS04145

6. 3-hydroxybutyryl-CoA dehydrogenase, EC 1.1.1.157
   3-hydroxyadipyl-CoA + NAD+ => 2 H+ + NADH + 3-Oxoadipyl-CoA  (cytosol)

7. Hexadecanoyl(palmitoyl)-glycerol-3-phosphate O-acyltransferase
   Glycerol 3-phosphate + fa6coa,Iso-C16:0 CoA Isohexadecanoyl-CoA <=> 1-hexadecanoyl-sn-glycerol 3-phosphate + CoA  (cytosol)
   Genes: (ERKG_RS08200 or WP_001272796.1) or (ERKG_RS23915 and ERKG_RS14400)

8. phosphoglucosamine mutase, EC 5.4.2.10
   D-Glucosamine 1-phosphate <=> D-Glucosamine 6-phosphate  (cytosol)
   Genes: 656388.3.2040_3.peg

9. Stearoyl-glycerol-3-phosphate O-acyltransferase
   Glycerol 3-phosphate + Stearoyl-CoA (n-C18:0CoA) => 1-octadecanoyl-sn-glycerol 3-phosphate + CoA  (cytosol)
   Genes: (WP_001272796.1 or ERKG_RS08200) or (ERKG_RS23915 and ERKG_RS14400)

10. Tetradecanoyl-CoA(myristoyl)-glycerol-3-phosphate O-acyltransferase
   Glycerol 3-phosphate + Tetradecanoyl-CoA (n-C14:0CoA) <=> 1-tetradecanoyl-sn-glycerol 3-phosphate + CoA  (cytosol)
   Genes: (WP_001272796.1 or ERKG_RS08200) or (ERKG_RS23915 and ERKG_RS14400)

11. dTDP-4-amino-4,6-dideoxy-D-glucose transaminase, EC 2.6.1.59
   dTDP-4-dehydro-6-deoxy-alpha-D-glucose(2-) + L-glutamate => 2-Oxoglutarate + dTDP-4-amino-4,6-dideoxy-D-galactose  (cytosol)
   Genes: ERKG_RS03245

12. dTDP-4-amino-4,6-dideoxy-D-glucose acetyltransferase, EC 2.3.1.210
   Acetyl-CoA + dTDP-4-amino-4,6-dideoxy-D-galactose => CoA + dTDP-4-acetamido-4,6-dideoxy-D-galactose + H+  (cytosol)
   Genes: ERKG_RS03240

13. DTDP-4-Dehydrorhamnose 3, 5-Epimerase, EC 5.1.3.13
   dTDP-4-dehydro-6-deoxy-alpha-D-glucose(2-) => dTDP-4-dehydro-6-deoxy-L-mannose(2-)  (cytosol)
   Genes: WP_001100791.1 or ERKG_RS17055

14. myristoyl-lipoteichoic acid synthesis (n=24), linked, N-acetylglucosamine substituted, EC 2.7.8.-
   Myristoyllipoteichoic acid (n=24), linked, unsubstituted + 24 UDP-N-acetyl-alpha-D-glucosamine(2-) <=> 24 H+ + Myristoyllipoteichoic acid (n=24), linked, N-acetyl-D-glucosamine + 24 UDP  (cytosol)
   Genes: ERKG_RS03210

15. palmitoyl-lipoteichoic acid synthesis (n=24), linked, N-acetylglucosamine substituted, EC 2.7.8.-
   Palmitoyllipoteichoic acid (n=24), linked, unsubstituted + 24 UDP-N-acetyl-alpha-D-glucosamine(2-) <=> 24 H+ + Palmitoyllipoteichoic acid (n=24), linked, N-acetyl-D-glucosamine + 24 UDP  (cytosol)
   Genes: ERKG_RS03210

16. stearoyl-lipoteichoic acid synthesis (n=24), linked, N-acetylglucosamine substituted, EC 2.7.8.-
   Stearoyllipoteichoic acid (n=24), linked, unsubstituted + 24 UDP-N-acetyl-alpha-D-glucosamine(2-) <=> 24 H+ + Stearoyllipoteichoic acid (n=24), linked, N-acetyl-D-glucosamine + 24 UDP  (cytosol)
   Genes: ERKG_RS03210

17. anteisopentadecanoyl-lipoteichoic acid synthesis (n=24), linked, N-acetylglucosamine substituted, EC 2.7.8.-
   Anteisopentadecanoyllipoteichoic acid (n=24), linked, unsubstituted + 24 UDP-N-acetyl-alpha-D-glucosamine(2-) <=> Anteisopentadecanoyllipoteichoic acid (n=24), linked, N-acetyl-D-glucosamine + 24 H+ + 24 UDP  (cytosol)
   Genes: ERKG_RS03210

18. anteisoheptadecanoyl-lipoteichoic acid synthesis (n=24), linked, N-acetylglucosamine substituted, EC 2.7.8.-
   Anteisoheptadecanoyllipoteichoic acid (n=24), linked, unsubstituted + 24 UDP-N-acetyl-alpha-D-glucosamine(2-) <=> Anteisoheptadecanoyllipoteichoic acid (n=24), linked, N-acetyl-D-glucosamine + 24 H+ + 24 UDP  (cytosol)
   Genes: ERKG_RS03210

19. isotetradecanoyl-lipoteichoic acid synthesis (n=24), linked, N-acetylglucosamine substituted, EC 2.7.8.-
   Isotetradecanoyllipoteichoic acid (n=24), linked, unsubstituted + 24 UDP-N-acetyl-alpha-D-glucosamine(2-) <=> 24 H+ + Isotetradecanoyllipoteichoic acid (n=24), linked, N-acetyl-D-glucosamine + 24 UDP  (cytosol)
   Genes: ERKG_RS03210

20. isopentadecanoyl-lipoteichoic acid synthesis (n=24), linked, N-acetylglucosamine substituted, EC 2.7.8.-
   Isopentadecanoyllipoteichoic acid (n=24), linked, unsubstituted + 24 UDP-N-acetyl-alpha-D-glucosamine(2-) <=> 24 H+ + Isopentadecanoyllipoteichoic acid (n=24), linked, N-acetyl-D-glucosamine + 24 UDP  (cytosol)
   Genes: ERKG_RS03210

21. isohexadecanoyl-lipoteichoic acid synthesis (n=24), linked, N-acetylglucosamine substituted, EC 2.7.8.-
   Isohexadecanoyllipoteichoic acid (n=24), linked, unsubstituted + 24 UDP-N-acetyl-alpha-D-glucosamine(2-) <=> 24 H+ + Isohexadecanoyllipoteichoic acid (n=24), linked, N-acetyl-D-glucosamine + 24 UDP  (cytosol)
   Genes: ERKG_RS03210

22. isoheptadecanoyl-lipoteichoic acid synthesis (n=24), linked, N-acetylglucosamine substituted, EC 2.7.8.-
   Isoheptadecanoyllipoteichoic acid (n=24), linked, unsubstituted + 24 UDP-N-acetyl-alpha-D-glucosamine(2-) <=> 24 H+ + Isoheptadecanoyllipoteichoic acid (n=24), linked, N-acetyl-D-glucosamine + 24 UDP  (cytosol)
   Genes: ERKG_RS03210

23. UDP-N-acetylenolpyruvoylglucosamine reductase, EC 1.1.1.158
   H+ + NADPH + UDP-N-acetyl-3-O-(1-carboxyvinyl)-D-glucosamine => NADP+ + UDP-N-acetylmuramate  (cytosol)
   Genes: ERKG_RS01135 or WP_001016654.1

24. UDP-N-acetylmuramoyl-L-alanine synthetase, EC 6.3.2.8
   L-alanine + ATP + UDP-N-acetylmuramate => ADP + H+ + phosphate + UDP-N-acetylmuramoyl-L-alanine  (cytosol)
   Genes: ERKG_RS10960 or (WP_000919226.1 or WP_000030923.1)

25. UDP-N-acetylmuramoyl-L-alanyl-D-glutamate synthetase, EC 6.3.2.9
   ATP + D-Glutamate + UDP-N-acetylmuramoyl-L-alanine => ADP + H+ + phosphate + UDP-N-acetylmuramoyl-L-alanyl-D-glutamate  (cytosol)
   Genes: ERKG_RS10945

26. UDP-N-acetylmuramoyl-L-alanyl-D-glutamate:L-lysine ligase
   ATP + L-lysine + UDP-N-acetylmuramoyl-L-alanyl-D-glutamate <=> ADP + H+ + phosphate + UDP-N-acetylmuramoyl-L-alanyl-alpha-D-glutamyl-L-lysine  (cytosol)
   Genes: WP_000192752.1 or ERKG_RS13215

27. UDP-N-acetylmuramoyl-L-alanyl-D-glutamyl-meso-2,6-diaminopimelate synthetase, EC 6.3.2.13
   meso-2,6-Diaminoheptanedioate + ATP + UDP-N-acetylmuramoyl-L-alanyl-D-glutamate => ADP + H+ + phosphate + UDP-N-acetylmuramoyl-L-alanyl-D-gamma-glutamyl-meso-2,6-diaminopimelate  (cytosol)
   Genes: ERKG_RS10930

28. UDP-N-acetylmuramoyl-L-alanyl-D-glutamyl-meso-2,6-diaminopimeloyl-D-alanyl-D-alanine synthetase, EC 6.3.2.15
   D-Alanyl-D-alanine + ATP + UDP-N-acetylmuramoyl-L-alanyl-D-gamma-glutamyl-meso-2,6-diaminopimelate => ADP + H+ + phosphate + UDP-N-acetylmuramoyl-L-alanyl-D-glutamyl-meso-2,6-diaminopimeloyl-D-alanyl-D-alanine  (cytosol)

29. phospho-N-acetylmuramoyl-pentapeptide-transferase (meso-2,6-diaminopimelate), EC 2.7.8.13
   Undecaprenyl phosphate + UDP-N-acetylmuramoyl-L-alanyl-D-glutamyl-meso-2,6-diaminopimeloyl-D-alanyl-D-alanine => Undecaprenyl-diphospho-N-acetylmuramoyl-L-alanyl-D-glutamyl-meso-2,6-diaminopimeloyl-D-alanyl-D-alanine + UMP  (cytosol)
   Genes: ERKG_RS10940 or WP_000964131.1

30. UDP-N-acetylglucosamine-N-acetylmuramyl-(pentapeptide)pyrophosphoryl-undecaprenol N-acetylglucosamine transferase, EC 2.4.1.227
   UDP-N-acetyl-alpha-D-glucosamine(2-) + Undecaprenyl-diphospho-N-acetylmuramoyl-L-alanyl-D-glutamyl-meso-2,6-diaminopimeloyl-D-alanyl-D-alanine => H+ + Undecaprenyl-diphospho-N-acetylmuramoyl-(N-acetylglucosamine)-L-ala-D-glu-meso-2,6-diaminopimeloyl-D-ala-D-ala + UDP  (cytosol)
   Genes: WP_000016562.1 or ERKG_RS10955

31. glutamine synthetase (uaagmda), EC 6.3.1.2
   ATP + Ammonium + Undecaprenyl-diphospho-N-acetylmuramoyl-(N-acetylglucosamine)-L-ala-D-glu-meso-2,6-diaminopimeloyl-D-ala-D-ala => ADP + H+ + phosphate + Undecaprenyl-diphospho-N-acetylmuramoyl-(N-acetylglucosamine)-L-alanyl-D-glutaminyl-meso-2,6-diaminopimeloyl-D-alanyl-D-alanine  (cytosol)
   Genes: ERKG_RS04145

32. Peptidoglycan subunit synthesis
   Peptidoglycan polymer (n-1 subunits) + H+ + Undecaprenyl-diphospho-N-acetylmuramoyl-(N-acetylglucosamine)-L-ala-D-glu-meso-2,6-diaminopimeloyl-D-ala-D-ala => Peptidoglycan polymer (n subunits) + CO2 + Undecaprenyl diphosphate  (cytosol)
   Genes: ERKG_RS11260 or ERKG_RS07465

33. undecaprenyl-diphosphatase, EC 3.6.1.27
   H2O + Undecaprenyl diphosphate => H+ + phosphate + Undecaprenyl phosphate  (cytosol)
   Genes: WP_001305111.1 or WP_000892317.1 or ERKG_RS14390

34. UDP-N-acetylglucosamine:undecaprenylphosphate N-acetylglucosamine -1-phosphate transferase, EC 2.7.8.33
   UDP-N-acetyl-alpha-D-glucosamine(2-) + Undecaprenyl phosphate => UMP + Undecaprenyl diphospho N-acetyl-glucosamine  (cytosol)
   Genes: ERKG_RS03210

35. phospho-N-acetylmuramoyl-pentapeptide-transferase (gamma-glutamate), EC 2.7.8.13
   UDP-N-acetylmuramoyl-L-alanyl-gamma-D-glutamyl-L-lysyl-D-alanyl-D-alanine + Undecaprenyl phosphate => Undecaprenyl-diphospho-N-acetylmuramoyl-L-alanyl-gamma-D-glutamyl-L-lysyl-D-alanyl-D-alanine + UMP  (cytosol)
   Genes: ERKG_RS10940 or WP_000964131.1

36. UDP-N-acetylglucosamine-N-acetylmuramyl-(pentapeptide)pyrophosphoryl-undecaprenol N-acetylglucosamine transferase, EC 2.4.1.227
   Undecaprenyl-diphospho-N-acetylmuramoyl-L-alanyl-gamma-D-glutamyl-L-lysyl-D-alanyl-D-alanine + UDP-N-acetyl-alpha-D-glucosamine(2-) => H+ + Undecaprenyl-diphospho-N-acetylmuramoyl-(N-acetylglucosamine)-L-alanyl-gamma-D-glutamyl-L-lysyl-D-alanyl-D-alanine + UDP  (cytosol)
   Genes: ERKG_RS10955 or WP_000016562.1

37. glutamine synthetase (uaaGgla), EC 6.3.1.2
   ATP + Ammonium + Undecaprenyl-diphospho-N-acetylmuramoyl-(N-acetylglucosamine)-L-alanyl-gamma-D-glutamyl-L-lysyl-D-alanyl-D-alanine => ADP + H+ + phosphate + Undecaprenyl-diphospho-N-acetylmuramoyl-(N-acetylglucosamine)-L-alanyl-D-isoglutaminyl-L-lysyl-D-alanyl-D-alanine  (cytosol)
   Genes: ERKG_RS04145

38. Undecaprenyl diphosphate synthase, EC 2.5.1.31
   Farnesyl diphosphate + 8 Isopentenyl diphosphate => 8 Diphosphate + Undecaprenyl diphosphate  (cytosol)
   Genes: ERKG_RS11375

39. URFGTT, EC 2.1.1.-
   2-Octaprenyl-6-methoxy-1,4-benzoquinone + S-Adenosyl-L-methionine => 2-Octaprenyl-3-methyl-6-methoxy-1,4-benzoquinone + S-Adenosyl-L-homocysteine + H+  (cytosol)
   Genes: 656388.3.4480_13.peg

Genes: ERKG_RS03210, WP_000192752.1, ERKG_RS13215, ERKG_RS10940, WP_000964131.1, ERKG_RS04605, WP_000372316.1, ERKG_RS04600, WP_000423737.1, ERKG_RS24120, ERKG_RS07570, 656388.3.4023_5_4.peg, ERKG_RS04145, ERKG_RS08200, WP_001272796.1, ERKG_RS23915, ERKG_RS14400, ERKG_RS11260, ERKG_RS07465, 656388.3.2040_3.peg, ERKG_RS03240, ERKG_RS03245, WP_001100791.1, ERKG_RS17055, ERKG_RS10930, ERKG_RS10955, WP_000016562.1, ERKG_RS10945, ERKG_RS10960, WP_000919226.1, WP_000030923.1, ERKG_RS01135, WP_001016654.1, WP_001305111.1, WP_000892317.1, ERKG_RS14390, ERKG_RS11375, 656388.3.4480_13.peg

Subsystem: Cell wall biosynthesis